AGORA2 Bacteroides sp 3 2 5: genome-scale metabolic model of Bacteroides sp 3 2 5 (version 2.01)
AGORA2 reconstructs the metabolism of human-associated microbes: drafts from KBase/ModelSEED refined with the DEMETER pipeline (Heinken et al. 2023, PMID 36658342).

The model has 2078 reactions, 1796 metabolites and 808 genes. Metabolites by compartment: cytosol 954, extracellular space 421, periplasm 421.

Subsystems (reactions, genes):
- Transport, periplasmatic: 521, 0
- Exchange/demand reaction: 437, 102
- Drug metabolism: 179, 4
- Fatty acid synthesis: 115, 15
- Glycerophospholipid metabolism: 109, 18
- Nucleotide interconversion: 67, 36
- Cell wall biosynthesis: 30, 28
- Folate metabolism: 30, 29
- Lipopolysaccharide biosynthesis: 30, 15
- Vitamin B12 metabolism: 29, 21
- Valine, leucine, and isoleucine metabolism: 24, 16
- Pyrimidine synthesis: 24, 20
- Glycolysis/gluconeogenesis: 23, 29
- Arginine and proline metabolism: 21, 19
- Glycine, serine, alanine, and threonine metabolism: 19, 22
- Peptide metabolism: 18, 5
- Biotin metabolism: 17, 12
- Aminosugar metabolism: 17, 46
- Citric acid cycle: 17, 18
- Methionine and cysteine metabolism: 16, 24
- NAD metabolism: 16, 16
- Pentose phosphate pathway: 16, 16
- Starch and sucrose metabolism: 15, 23
- Vitamin B2 metabolism: 14, 14
- Histidine metabolism: 14, 12
- Vitamin B6 metabolism: 13, 13
- Ubiquinone and other terpenoid-quinone biosynthesis: 13, 11
- Reactions with no subsystem: 13, 4
- Pyruvate metabolism: 12, 14
- Purine synthesis: 12, 13
- Thiamine metabolism: 12, 16
- CoA synthesis: 11, 11
- Alanine and aspartate metabolism: 11, 20
- Glutamate metabolism: 11, 10
- Phenylalanine metabolism: 11, 14
- Fructose and mannose metabolism: 11, 15
- Terpenoid backbone biosynthesis: 10, 8
- Pyrimidine catabolism: 10, 10
- Lysine metabolism: 9, 10
- Pentose and glucuronate interconversions: 9, 16
- Tryptophan metabolism: 9, 12
- Purine catabolism: 8, 8
- Tyrosine metabolism: 5, 8
- Urea cycle: 5, 4
- Plant polysaccharide degradation: 5, 7
- Propanoate metabolism: 5, 7
- Nucleotide salvage pathway: 4, 3
- Galactose metabolism: 4, 30
- Glyoxylate and dicarboxylate metabolism: 4, 3
- Bile acid metabolism: 3, 1
- Fatty acid oxidation: 3, 7
- Butanoate metabolism: 3, 5
- Inositol phosphate metabolism: 3, 1
- Unassigned: 3, 6
- ROS detoxification: 3, 7
- Cholesterol metabolism: 2, 2
- Nucleotide sugar metabolism: 2, 7
- Oxidative phosphorylation: 2, 0
- Others: 2, 2
- Sulfur metabolism: 2, 3
- Aminobenzoate degradation: 1, 4
- Phosphonate and phosphinate metabolism: 1, 1
- Glutathione metabolism: 1, 5
- Beta-alanine metabolism: 1, 1
- Benzoate degradation: 1, 2
- Heparan sulfate degradation: 1, 3
- tRNA Charging: 1, 1
- Tetrahydrobiopterin metabolism: 1, 1
- Miscellaneous: 1, 1
- Biosynthesis of siderophore group nonribosomal peptides: 1, 1
- Squalene and cholesterol synthesis: 1, 1
- Aminophosphonate metabolism: 1, 1
- Heme synthesis: 1, 1
- Lipoate metabolism: 1, 1
- Zeatin biosynthesis: 1, 1

Biomass reaction biomass525: 0.0078094 acyl carrier protein + 0.092476 Peptidoglycan polymer (n subunits) + 0.50006 L-alanine + 0.0078094 S-Adenosyl-L-methionine + 0.28827 L-arginine + 0.23468 L-asparagine + 0.23468 L-aspartate + 40.1701 ATP + 0.0078094 calcium(2+) + 0.0078094 Chloride + 0.0078094 Coenzyme A + 0.0078094 Co2+ + 0.025039 core oligosaccharide lipid A + 0.12988 CTP + 0.0078094 Cu2+ + 0.08898 L-cysteine + 0.011747 dATP + 0.011747 dCTP + 0.011747 dGTP + DNA replication + 0.02504 dTDP-L-rhamnose + 0.011747 dTTP + 0.0078094 Flavin adenine dinucleotide oxidized + 0.0078094 Fe2+ + 0.0078094 Fe3+ + 0.25601 L-glutamine + 0.25601 L-glutamate + 0.5958 Glycine + 0.2091 GTP + 34.7965 Water + 0.092623 L-histidine + 0.28255 L-isoleucine + 0.0078094 potassium + 0.02504 KDO(2)-lipid IV(A) with laurate + 0.43866 L-leucine + 0.33355 L-lysine + 0.14934 L-methionine + 0.0078094 magnesium + 0.0078094 Mn2+ + 0.0078094 Nicotinamide adenine dinucleotide + 0.0078094 Nicotinamide adenine dinucleotide phosphate + 0.18056 L-phenylalanine + 0.21543 L-proline + Protein biosynthesis + 0.0078094 Pyridoxal 5-phosphate + 0.0078094 Riboflavin + RNA transcription + 0.2097 L-serine + 0.0078094 sulfate + 0.24665 L-threonine + 0.055157 L-tryptophan + 0.13425 L-tyrosine + 0.092476 Undecaprenyl diphosphate + 0.14027 UTP + 0.4116 L-valine + 0.0078094 Zinc => 0.092476 Peptidoglycan polymer (n-1 subunits) + 40 ADP + 0.0078094 apoprotein + Produced biomass + 40 proton + 39.9922 hydrogenphosphate + 0.6024 Diphosphate